GCF_020709465.1 (pascalaldo/bigg_models_data): ATP-driven transport
Organism: an organism or community that the file does not name
13 reactions and 20 genes.
The model file names no subsystems; reactions are grouped by the subsystem or pathway that their identifiers have in BiGG, VMH, KEGG or MetaCyc, so a group may be only a fragment of its pathway.

reaction | equation | compartment | EC | gene rule | PMID
ARGabc: L-arginine transport via ABC system | L-Arginine [extracellular space] + ATP [cytosol] + H2O [cytosol] → ADP [cytosol] + L-Arginine [cytosol] + H+ [cytosol] + Phosphate [cytosol] | several | 3.6.3.21 | CLOINNGCF_020709465_01425 or CLOINNGCF_020709465_11675 or CLOINNGCF_020709465_11680 or (CLOINNGCF_020709465_21690 and CLOINNGCF_020709465_21695 and CLOINNGCF_020709465_21700) | -
ASNabc: L-asparagine transport via ABC system | L-Asparagine [extracellular space] + ATP [cytosol] + H2O [cytosol] → ADP [cytosol] + L-Asparagine [cytosol] + H+ [cytosol] + Phosphate [cytosol] | several | - | CLOINNGCF_020709465_01425 or CLOINNGCF_020709465_11675 or CLOINNGCF_020709465_11680 | -
GLYabc: Glycine transport via ABC system | ATP [cytosol] + Glycine [extracellular space] + H2O [cytosol] → ADP [cytosol] + Glycine [cytosol] + H+ [cytosol] + Phosphate [cytosol] | several | - | CLOINNGCF_020709465_01425 or CLOINNGCF_020709465_11675 or CLOINNGCF_020709465_11680 | -
LYSabc: L-lysine transport via ABC system | ATP [cytosol] + H2O [cytosol] + L-Lysine [extracellular space] → ADP [cytosol] + H+ [cytosol] + L-Lysine [cytosol] + Phosphate [cytosol] | several | 3.6.3.21 | CLOINNGCF_020709465_01425 or CLOINNGCF_020709465_11675 or CLOINNGCF_020709465_11680 | -
NAabc | ATP [cytosol] + H2O [cytosol] + Sodium [extracellular space] → ADP [cytosol] + H+ [cytosol] + Sodium [cytosol] + Phosphate [cytosol] | several | - | CLOINNGCF_020709465_09060 or CLOINNGCF_020709465_21905 | -
NO3abc | ATP [cytosol] + H2O [cytosol] + Nitrate [extracellular space] → ADP [cytosol] + H+ [cytosol] + Nitrate [cytosol] + Phosphate [cytosol] | several | - | CLOINNGCF_020709465_18085 or CLOINNGCF_020709465_21485 or (CLOINNGCF_020709465_08475 and CLOINNGCF_020709465_08480 and CLOINNGCF_020709465_08485) | -
PHEabc | ATP [cytosol] + H2O [cytosol] + L-Phenylalanine [extracellular space] → ADP [cytosol] + H+ [cytosol] + L-Phenylalanine [cytosol] + Phosphate [cytosol] | several | - | CLOINNGCF_020709465_01425 or CLOINNGCF_020709465_11675 or CLOINNGCF_020709465_11680 | -
PPATabc | ATP [cytosol] + H2O [cytosol] + Phosphonate [extracellular space] → ADP [cytosol] + H+ [cytosol] + Phosphate [cytosol] + Phosphonate [cytosol] | several | - | CLOINNGCF_020709465_15125 or CLOINNGCF_020709465_15140 | -
RAFFabc: Raffinose transport via ABC system (import) | ATP [cytosol] + H2O [cytosol] + Raffinose [extracellular space] → ADP [cytosol] + H+ [cytosol] + Phosphate [cytosol] + Raffinose [cytosol] | several | - | - | -
SERabc: L-serine transport via ABC system | ATP [cytosol] + H2O [cytosol] + L-Serine [extracellular space] → ADP [cytosol] + H+ [cytosol] + Phosphate [cytosol] + L-Serine [cytosol] | several | - | CLOINNGCF_020709465_01425 or CLOINNGCF_020709465_11675 or CLOINNGCF_020709465_11680 | -
THRabc: L-threonine transport via ABC system | ATP [cytosol] + H2O [cytosol] + L-Threonine [extracellular space] → ADP [cytosol] + H+ [cytosol] + Phosphate [cytosol] + L-Threonine [cytosol] | several | - | CLOINNGCF_020709465_01425 or CLOINNGCF_020709465_11675 or CLOINNGCF_020709465_11680 or (CLOINNGCF_020709465_04435 and CLOINNGCF_020709465_04440 and CLOINNGCF_020709465_04445 and CLOINNGCF_020709465_04450 and CLOINNGCF_020709465_04455) | -
TRPabc | ATP [cytosol] + H2O [cytosol] + L-Tryptophan [extracellular space] → ADP [cytosol] + H+ [cytosol] + Phosphate [cytosol] + L-Tryptophan [cytosol] | several | - | CLOINNGCF_020709465_01425 or CLOINNGCF_020709465_11675 or CLOINNGCF_020709465_11680 | -
TYRabc | ATP [cytosol] + H2O [cytosol] + L-Tyrosine [extracellular space] → ADP [cytosol] + H+ [cytosol] + Phosphate [cytosol] + L-Tyrosine [cytosol] | several | - | CLOINNGCF_020709465_01425 or CLOINNGCF_020709465_11675 or CLOINNGCF_020709465_11680 | -

Genes: CLOINNGCF_020709465_01425, CLOINNGCF_020709465_11675, CLOINNGCF_020709465_11680, CLOINNGCF_020709465_21690, CLOINNGCF_020709465_21695, CLOINNGCF_020709465_21700, CLOINNGCF_020709465_09060, CLOINNGCF_020709465_21905, CLOINNGCF_020709465_18085, CLOINNGCF_020709465_21485, CLOINNGCF_020709465_08475, CLOINNGCF_020709465_08480, CLOINNGCF_020709465_08485, CLOINNGCF_020709465_15125, CLOINNGCF_020709465_15140, CLOINNGCF_020709465_04435, CLOINNGCF_020709465_04440, CLOINNGCF_020709465_04445, CLOINNGCF_020709465_04450, CLOINNGCF_020709465_04455